Pathway: Metabolic pathways - Carboxydothermus hydrogenoformans (part 5 of 6)
KEGG pathway chy01100
Organism: Carboxydothermus hydrogenoformans (Prokaryotes > Bacteria > Clostridia > Carboxydothermus)
The steps and any description are KEGG's general ones. This genome's genes are matched to them by orthology.

[Further reactions]
* CDP <=> CMP. ATP + CMP <=> ADP + CDP (R00512, EC 2.7.4.25). Catalysed by CMP/dCMP kinase: cmk (CHY_1927).
* dUDP <=> dUMP. ATP + dUMP <=> ADP + dUDP (R02098, EC 2.7.4.9). Catalysed by dTMP kinase: tmk.
* dUMP <=> dCMP. dCMP + H2O <=> dUMP + Ammonia (R01663, EC 3.5.4.12). Catalysed by dCMP deaminase: CHY_2556.
* dUTP <=> UTP. UTP + Formate <=> dUTP + CO2 + H2O (R11635, EC 1.1.98.6). Catalysed by ribonucleoside-triphosphate reductase (formate): nrdD.
* CTP <=> dCTP. CTP + Formate <=> dCTP + CO2 + H2O (R11636, EC 1.1.98.6). Catalysed by ribonucleoside-triphosphate reductase (formate): nrdD.
* Glutaryl-CoA <=> Glutaconyl-1-CoA. Glutaryl-CoA + Acceptor <=> Glutaconyl-1-CoA + Reduced acceptor (R05579, EC 1.3.99.32). Catalysed by glutaryl-CoA dehydrogenase (non-decarboxylating): CHY_1737.
* D-Serine <=> Pyruvate. D-Serine <=> Pyruvate + Ammonia (R00221, EC 4.3.1.18). Catalysed by D-serine dehydratase: dsdA (CHY_0067).
* L-Serine <=> Dehydroalanine. L-Serine <=> Dehydroalanine + H2O (R00590, EC 4.3.1.17). Catalysed by L-serine dehydratase: sdhB1, sdhA1, sdhA2, sdhB2.
* L-Serine <=> 5,10-Methylenetetrahydromethanopterin. L-Serine + 5,6,7,8-Tetrahydromethanopterin <=> 5,10-Methylenetetrahydromethanopterin + Glycine + H2O (R09099, EC 2.1.2.1). Catalysed by glycine hydroxymethyltransferase: glyA.
* Uroporphyrinogen I <=> Coproporphyrinogen I. Uroporphyrinogen I <=> Coproporphyrinogen I + 4 CO2 (R04972, EC 4.1.1.37). Catalysed by uroporphyrinogen decarboxylase: hemE.
* Hydroxyproline <=> L-1-Pyrroline-3-hydroxy-5-carboxylate. Hydroxyproline + NAD+ <=> L-1-Pyrroline-3-hydroxy-5-carboxylate + NADH + H+ (R03291, EC 1.5.1.2). Catalysed by pyrroline-5-carboxylate reductase: proC.
* Hydroxyproline <=> L-1-Pyrroline-3-hydroxy-5-carboxylate. Hydroxyproline + NADP+ <=> L-1-Pyrroline-3-hydroxy-5-carboxylate + NADPH + H+ (R03293, EC 1.5.1.2). Catalysed by pyrroline-5-carboxylate reductase: proC.
* alpha-D-Ribose 1-phosphate <=> D-Ribose 5-phosphate (R01057, EC 5.4.2.7). Catalysed by phosphopentomutase: deoB (CHY_1963).
* UMP <=> UTP. UTP + H2O <=> UMP + Diphosphate (R00662, EC 3.6.1.-). Catalysed by nucleoside triphosphate pyrophosphatase: maf.
* UMP <=> Uridine. UMP + H2O <=> Uridine + Orthophosphate (R00963, EC 3.1.3.5). Catalysed by 5'/3'-nucleotidase: surE; 2',3'-cyclic-nucleotide 2'-phosphodiesterase / 3'-nucleotidase / 5'-nucleotidase: CHY_2488.
* UMP <=> Uracil. UMP + Diphosphate <=> Uracil + 5-Phospho-alpha-D-ribose 1-diphosphate (R00966, EC 2.4.2.9). Catalysed by pyrimidine operon attenuation protein / uracil phosphoribosyltransferase: pyrR (CHY_1503).
* Thiamin diphosphate <=> Thiamin monophosphate. Thiamin diphosphate + H2O <=> Thiamin monophosphate + Orthophosphate (R00615, EC 3.6.1.-). Catalysed by ribosome biogenesis GTPase / thiamine phosphate phosphatase: CHY_1477.
* Thiamin diphosphate <=> Thiamin triphosphate. Thiamin diphosphate + ADP <=> Thiamin triphosphate + AMP (R11319, EC 2.7.4.3). Catalysed by adenylate kinase: adk.
* 1-Phosphatidyl-D-myo-inositol <=> Inositol 1-phosphate. 1-Phosphatidyl-D-myo-inositol + H2O <=> Inositol 1-phosphate + 1,2-Diacyl-sn-glycerol (R03332, EC 3.1.4.3). Catalysed by phospholipase C: CHY_0741.
* 2-Polyprenyl-6-methoxy-1,4-benzoquinone <=> 2-Polyprenyl-3-methyl-6-methoxy-1,4-benzoquinone. 2-Polyprenyl-6-methoxy-1,4-benzoquinone + S-Adenosyl-L-methionine <=> 2-Polyprenyl-3-methyl-6-methoxy-1,4-benzoquinone + S-Adenosyl-L-homocysteine (R08774). Catalysed by demethylmenaquinone methyltransferase / 2-methoxy-6-polyprenyl-1,4-benzoquinol methylase: menG.
* Links Ubiquinol and Ubiquinone. 2 Ubiquinol + Oxygen + 4 H+ <=> 2 Ubiquinone + 2 H2O + 4 H+ (R11325, EC 7.1.1.7). Catalysed by cytochrome bd ubiquinol oxidase subunit I: cydA (CHY_2445); cytochrome bd ubiquinol oxidase subunit II: cydB (CHY_2444).
* meso-2,6-Diaminoheptanedioate <=> UDP-N-acetylmuramoyl-L-alanyl-gamma-D-glutamyl-meso-2,6-diaminopimelate. ATP + UDP-N-acetylmuramoyl-L-alanyl-D-glutamate + meso-2,6-Diaminoheptanedioate <=> ADP + Orthophosphate + UDP-N-acetylmuramoyl-L-alanyl-gamma-D-glutamyl-meso-2,6-diaminopimelate (R02788, EC 6.3.2.13). Catalysed by UDP-N-acetylmuramoyl-L-alanyl-D-glutamate--2,6-diaminopimelate ligase: murE (CHY_2074).
* UDP-N-acetylmuramoyl-L-alanyl-gamma-D-glutamyl-meso-2,6-diaminopimelate <=> UDP-N-acetylmuramoyl-L-alanyl-D-glutamyl-6-carboxy-L-lysyl-D-alanyl-D-alanine. ATP + UDP-N-acetylmuramoyl-L-alanyl-gamma-D-glutamyl-meso-2,6-diaminopimelate + D-Alanyl-D-alanine <=> ADP + Orthophosphate + UDP-N-acetylmuramoyl-L-alanyl-D-glutamyl-6-carboxy-L-lysyl-D-alanyl-D-alanine (R04617, EC 6.3.2.10). Catalysed by UDP-N-acetylmuramoyl-tripeptide--D-alanyl-D-alanine ligase: murF (CHY_2073).
* UDP-N-acetylmuramoyl-L-alanyl-D-glutamyl-6-carboxy-L-lysyl-D-alanyl-D-alanine <=> Undecaprenyl-diphospho-N-acetylmuramoyl-L-alanyl-D-glutamyl-meso-2,6-diaminopimeloyl-D-alanyl-D-alanine. UDP-N-acetylmuramoyl-L-alanyl-D-glutamyl-6-carboxy-L-lysyl-D-alanyl-D-alanine + di-trans,poly-cis-Undecaprenyl phosphate <=> UMP + Undecaprenyl-diphospho-N-acetylmuramoyl-L-alanyl-D-glutamyl-meso-2,6-diaminopimeloyl-D-alanyl-D-alanine (R05630, EC 2.7.8.13). Catalysed by phospho-N-acetylmuramoyl-pentapeptide-transferase: mraY (CHY_2072).
* Undecaprenyl-diphospho-N-acetylmuramoyl-L-alanyl-D-glutamyl-meso-2,6-diaminopimeloyl-D-alanyl-D-alanine <=> Undecaprenyl-diphospho-N-acetylmuramoyl-(N-acetylglucosamine)-L-alanyl-D-glutamyl-meso-2,6-diaminopimeloyl-D-alanyl-D-alanine. Undecaprenyl-diphospho-N-acetylmuramoyl-L-alanyl-D-glutamyl-meso-2,6-diaminopimeloyl-D-alanyl-D-alanine + UDP-N-acetyl-alpha-D-glucosamine <=> Undecaprenyl-diphospho-N-acetylmuramoyl-(N-acetylglucosamine)-L-alanyl-D-glutamyl-meso-2,6-diaminopimeloyl-D-alanyl-D-alanine + UDP (R05032, EC 2.4.1.227). Catalysed by UDP-N-acetylglucosamine--N-acetylmuramyl-(pentapeptide) pyrophosphoryl-undecaprenol N-acetylglucosamine transferase: murG (CHY_2069).
* UDP-glucose <=> alpha,alpha'-Trehalose 6-phosphate. UDP-glucose + alpha-D-Glucose 6-phosphate <=> UDP + alpha,alpha'-Trehalose 6-phosphate (R02737, EC 2.4.1.15). Catalysed by trehalose 6-phosphate synthase/phosphatase: otsA (CHY_0670).
* alpha,alpha'-Trehalose 6-phosphate <=> alpha,alpha-Trehalose. alpha,alpha'-Trehalose 6-phosphate + H2O <=> alpha,alpha-Trehalose + Orthophosphate (R02778, EC 3.1.3.12). Catalysed by trehalose 6-phosphate phosphatase: otsB (CHY_0671); trehalose 6-phosphate synthase/phosphatase: otsA.
* Nicotinate <=> 6-Hydroxynicotinate. Nicotinate + NADP+ + H2O <=> 6-Hydroxynicotinate + NADPH + H+ (R01720, EC 1.17.1.5). Catalysed by nicotinate dehydrogenase FAD-subunit: coxM (CHY_0690).
* Nicotinate D-ribonucleotide <=> Nicotinate D-ribonucleoside. Nicotinate D-ribonucleotide + H2O <=> Nicotinate D-ribonucleoside + Orthophosphate (R03346, EC 3.1.3.5). Catalysed by 5'/3'-nucleotidase: surE; 2',3'-cyclic-nucleotide 2'-phosphodiesterase / 3'-nucleotidase / 5'-nucleotidase: CHY_2488.
* NAD+ <=> NADP+. ATP + NAD+ <=> ADP + NADP+ (R00104, EC 2.7.1.23). Catalysed by NAD+ kinase: ppnK (CHY_1983).
* NAD+ <=> Nicotinamide. NAD+ + Histone N6-acetyl-L-lysine + H2O <=> Nicotinamide + Histone-L-lysine + O-Acetyl-ADP-ribose + H+ (R10633, EC 2.3.1.286). Catalysed by NAD-dependent protein deacetylase/lipoamidase: CHY_0257.
* NAD+ <=> Nicotinamide. NAD+ + Protein N6-acetyl-L-lysine + H2O <=> Nicotinamide + Protein lysine + O-Acetyl-ADP-ribose + H+ (R10634, EC 2.3.1.286). Catalysed by NAD-dependent protein deacetylase/lipoamidase: CHY_0257.
* dGDP <=> dGTP. dGTP + Pyruvate <=> dGDP + Phosphoenolpyruvate (R01858, EC 2.7.1.40). Catalysed by pyruvate kinase: pyk.
* dGDP <=> dGMP. ATP + dGMP <=> ADP + dGDP (R02090, EC 2.7.4.8). Catalysed by guanylate kinase: gmk.
* dCDP <=> dCMP. ATP + dCMP <=> ADP + dCDP (R01665, EC 2.7.4.25). Catalysed by CMP/dCMP kinase: cmk.
* 4-Methyl-2-oxopentanoate <=> L-Leucine. L-Leucine + H2O + NAD+ <=> 4-Methyl-2-oxopentanoate + Ammonia + NADH + H+ (R01088, EC 1.4.1.9). Catalysed by leucine dehydrogenase: ldh.
* L-Alanine <=> Pyruvate. L-Alanine + NAD+ + H2O <=> Pyruvate + Ammonia + NADH + H+ (R00396, EC 1.4.1.1). Catalysed by alanine dehydrogenase: ald (CHY_0666).
* L-Alanine <=> D-Alanine (R00401, EC 5.1.1.1). Catalysed by alanine racemase: alr (CHY_0667).
* Formylmethanofuran <=> Formate. Formylmethanofuran + H2O <=> Formate + Methanofuran (R08060, EC 1.2.7.12). Catalysed by formylmethanofuran dehydrogenase subunit E: CHY_2194.
* Formate <=> CO2. Formate + NAD+ <=> H+ + CO2 + NADH (R00519, EC 1.17.1.9). Catalysed by formate dehydrogenase major subunit: fdoG (CHY_0793); formate dehydrogenase iron-sulfur subunit: fdoH (CHY_0794); formate dehydrogenase subunit gamma: fdoI (CHY_0795).
* Formate <=> CO2. Formate + Coenzyme F420 <=> CO2 + Reduced coenzyme F420 (R10797, EC 1.17.98.3). Catalysed by formate dehydrogenase (coenzyme F420) beta subunit: CHY_0932.
* Indole <=> L-Tryptophan. L-Serine + Indole <=> L-Tryptophan + H2O (R00674, EC 4.2.1.20). Catalysed by tryptophan synthase alpha chain: trpA; tryptophan synthase beta chain: trpB; tryptophan synthase beta chain: CHY_0751.
* O-Phospho-L-serine <=> L-Cysteine. O-Phospho-L-serine + Hydrogen sulfide <=> L-Cysteine + Orthophosphate (R07274, EC 2.5.1.47). Catalysed by cysteine synthase: cysK.
* Thymine <=> Thymidine. Thymidine + Orthophosphate <=> Thymine + 2-Deoxy-D-ribose 1-phosphate (R01570, EC 2.4.2.2). Catalysed by pyrimidine-nucleoside phosphorylase: pdp.
* Thymidine <=> dTMP. ATP + Thymidine <=> ADP + dTMP (R01567, EC 2.7.1.21). Catalysed by thymidine kinase: tdk (CHY_0585).
* dTTP <=> dTMP. dTTP + H2O <=> dTMP + Diphosphate (R11323, EC 3.6.1.-). Catalysed by nucleoside triphosphate pyrophosphatase: maf.
* Thymidine <=> dTMP. dTMP + H2O <=> Thymidine + Orthophosphate (R01569, EC 3.1.3.5). Catalysed by 5'/3'-nucleotidase: surE; 2',3'-cyclic-nucleotide 2'-phosphodiesterase / 3'-nucleotidase / 5'-nucleotidase: CHY_2488.
* 3-Hydroxypimeloyl-CoA <=> 3-Oxopimeloyl-CoA. 3-Hydroxypimeloyl-CoA + NAD+ <=> 3-Oxopimeloyl-CoA + NADH + H+ (R05305, EC 1.1.1.35). Catalysed by 3-hydroxyacyl-CoA dehydrogenase: CHY_1609.
* 3-Oxopimeloyl-CoA <=> Glutaryl-CoA. 3-Oxopimeloyl-CoA + CoA <=> Glutaryl-CoA + Acetyl-CoA (R05586, EC 2.3.1.16). Catalysed by acetyl-CoA acyltransferase: CHY_1738, CHY_1743, CHY_1608.
* Biotin <=> Biotinyl-5'-AMP. ATP + Biotin <=> Diphosphate + Biotinyl-5'-AMP (R01074, EC 6.3.4.15). Catalysed by BirA family transcriptional regulator, biotin operon repressor / biotin---[acetyl-CoA-carboxylase] ligase: birA (CHY_2371).
* Biotinyl-5'-AMP <=> Holo-[carboxylase]. Biotinyl-5'-AMP + Apo-[carboxylase] <=> AMP + Holo-[carboxylase] (R05145, EC 6.3.4.15). Catalysed by BirA family transcriptional regulator, biotin operon repressor / biotin---[acetyl-CoA-carboxylase] ligase: birA.
* (S)-Allantoin <=> (R)(-)-Allantoin (R03925, EC 5.1.99.3). Catalysed by allantoin racemase: hyuE (CHY_1338).
* S-Adenosyl-L-homocysteine <=> S-Inosyl-L-homocysteine. S-Adenosyl-L-homocysteine + H2O <=> S-Inosyl-L-homocysteine + Ammonia (R00193, EC 3.5.4.28). Catalysed by 5-methylthioadenosine/S-adenosylhomocysteine deaminase: CHY_0698, CHY_1438.
* Reduced FMN <=> Prenylated FMNH2. Dimethylallyl phosphate + Reduced FMN <=> Prenylated FMNH2 + Orthophosphate (R11225, EC 2.5.1.129). Catalysed by flavin prenyltransferase: CHY_0680.
* Trimethylamine <=> Betaine. Acetyl phosphate + Trimethylamine + Thioredoxin disulfide + H2O <=> Betaine + Orthophosphate + Thioredoxin (R07228, EC 1.21.4.4). Catalysed by glycine/sarcosine/betaine reductase complex component A: grdA (CHY_2392); glycine/sarcosine/betaine reductase complex component C subunit alpha: grdD (CHY_2395); glycine/sarcosine/betaine reductase complex component C subunit beta: grdC (CHY_2394).
* Molybdoenzyme molybdenum cofactor <=> Guanylyl molybdenum cofactor. Molybdoenzyme molybdenum cofactor + GTP <=> Guanylyl molybdenum cofactor + Diphosphate (R11581, EC 2.7.7.77). Catalysed by molybdenum cofactor guanylyltransferase: mobA (CHY_0866).
* 5-Oxoproline <=> L-Glutamate. ATP + 5-Oxoproline + 2 H2O <=> ADP + Orthophosphate + L-Glutamate (R00251, EC 3.5.2.9). Catalysed by 5-oxoprolinase (ATP-hydrolysing) subunit A: CHY_2450; 5-oxoprolinase (ATP-hydrolysing) subunit C: CHY_2449.
* Propanoate <=> Propanoyl-CoA. ATP + Propanoate + CoA <=> ADP + Orthophosphate + Propanoyl-CoA (R00920, EC 6.2.1.13). Catalysed by acetate---CoA ligase (ADP-forming): CHY_0264.
* Propanoate <=> Propanoyl-CoA. ATP + Propanoate + CoA <=> AMP + Diphosphate + Propanoyl-CoA (R00925, EC 6.2.1.1). Catalysed by acetyl-CoA synthetase: acsA, CHY_0572, acoE.
* Propanoate <=> Propanoyl phosphate. ATP + Propanoate <=> ADP + Propanoyl phosphate (R01353, EC 2.7.2.1). Catalysed by acetate kinase: ackA.
* D-Tagatose 6-phosphate <=> D-Tagatose 1,6-bisphosphate. D-Tagatose 6-phosphate + ATP <=> D-Tagatose 1,6-bisphosphate + ADP (R03236, EC 2.7.1.11). Catalysed by 6-phosphofructokinase 1: pfkA; ATP-dependent phosphofructokinase / diphosphate-dependent phosphofructokinase: CHY_1349.
* D-Tagatose 6-phosphate <=> D-Tagatose 1,6-bisphosphate. CTP + D-Tagatose 6-phosphate <=> CDP + D-Tagatose 1,6-bisphosphate (R03237, EC 2.7.1.11). Catalysed by 6-phosphofructokinase 1: pfkA.
* D-Tagatose 6-phosphate <=> D-Tagatose 1,6-bisphosphate. UTP + D-Tagatose 6-phosphate <=> UDP + D-Tagatose 1,6-bisphosphate (R03238, EC 2.7.1.11). Catalysed by 6-phosphofructokinase 1: pfkA.
* D-Tagatose 6-phosphate <=> D-Tagatose 1,6-bisphosphate. ITP + D-Tagatose 6-phosphate <=> IDP + D-Tagatose 1,6-bisphosphate (R03239, EC 2.7.1.11). Catalysed by 6-phosphofructokinase 1: pfkA.
* Putrescine <=> 4-Aminobutyraldehyde. Putrescine + 2-Oxoglutarate <=> 4-Aminobutyraldehyde + L-Glutamate (R01155, EC 2.6.1.82). Catalysed by putrescine aminotransferase: CHY_1436.
* 3,4-Dihydroxymandelaldehyde <=> 3,4-Dihydroxyphenylethyleneglycol. 3,4-Dihydroxyphenylethyleneglycol + NAD+ <=> 3,4-Dihydroxymandelaldehyde + NADH + H+ (R04880, EC 1.1.1.1). Catalysed by alcohol dehydrogenase: CHY_0925.
* sn-Glycerol 3-phosphate <=> Glycerone phosphate. sn-Glycerol 3-phosphate + NAD+ <=> Glycerone phosphate + NADH + H+ (R00842, EC 1.1.1.94). Catalysed by glycerol-3-phosphate dehydrogenase (NAD(P)+): gpsA (CHY_1917).
* sn-Glycerol 3-phosphate <=> Glycerone phosphate. sn-Glycerol 3-phosphate + NADP+ <=> Glycerone phosphate + NADPH + H+ (R00844, EC 1.1.1.94). Catalysed by glycerol-3-phosphate dehydrogenase (NAD(P)+): gpsA.
* sn-Glycerol 3-phosphate <=> Glycerol. ATP + Glycerol <=> ADP + sn-Glycerol 3-phosphate (R00847, EC 2.7.1.30). Catalysed by glycerol kinase: glpK (CHY_1839).
* sn-Glycerol 3-phosphate <=> Glycerone phosphate. sn-Glycerol 3-phosphate + FAD <=> Glycerone phosphate + FADH2 (R00848, EC 1.1.5.3). Catalysed by glycerol-3-phosphate dehydrogenase: glpA (CHY_1838); glycerol-3-phosphate dehydrogenase subunit B: glpB (CHY_1837); glycerol-3-phosphate dehydrogenase subunit C: glpC (CHY_1836).
* sn-Glycerol 3-phosphate <=> 1-Acyl-sn-glycerol 3-phosphate. Acyl phosphate + sn-Glycerol 3-phosphate <=> 1-Acyl-sn-glycerol 3-phosphate + Orthophosphate (R12241, EC 2.3.1.275). Catalysed by acyl phosphate:glycerol-3-phosphate acyltransferase: CHY_1094, CHY_1918.
* 1,2-Diacyl-sn-glycerol <=> Phosphatidate. ATP + 1,2-Diacyl-sn-glycerol <=> ADP + Phosphatidate (R02240, EC 2.7.1.107). Catalysed by diacylglycerol kinase (ATP): dgkA (CHY_0428).
* 1,2-Diacyl-sn-glycerol <=> 3-D-Glucosyl-1,2-diacylglycerol. UDP-glucose + 1,2-Diacyl-sn-glycerol <=> UDP + 3-D-Glucosyl-1,2-diacylglycerol (R02689, EC 2.4.1.315). Catalysed by processive 1,2-diacylglycerol beta-glucosyltransferase: CHY_1043.
* 3-D-Glucosyl-1,2-diacylglycerol <=> Diglucosyldiacylglycerol. 3-D-Glucosyl-1,2-diacylglycerol + UDP-glucose <=> Diglucosyldiacylglycerol + UDP (R04377, EC 2.4.1.315). Catalysed by processive 1,2-diacylglycerol beta-glucosyltransferase: CHY_1043.
* 1,2-Diacyl-sn-glycerol <=> 1,2-Diacyl-3-alpha-D-glucosyl-sn-glycerol. UDP-glucose + 1,2-Diacyl-sn-glycerol <=> UDP + 1,2-Diacyl-3-alpha-D-glucosyl-sn-glycerol (R10850, EC 2.4.1.337). Catalysed by 1,2-diacylglycerol 3-alpha-glucosyltransferase: CHY_1041.
* [Glycine cleavage system H]-N6-octanoyl-L-lysine <=> Dihydrolipoylprotein (R12691). Catalysed by lipoyl synthase: CHY_0493; lipoyl synthase: CHY_0494.
* Phosphatidylglycerophosphate <=> Phosphatidylglycerol. Phosphatidylglycerophosphate + H2O <=> Phosphatidylglycerol + Orthophosphate (R02029, EC 3.1.3.27). Catalysed by phosphatidylglycerophosphatase: CHY_0622.
* D-Glucose 6-phosphate <=> D-Glucose. ATP + D-Glucose <=> ADP + D-Glucose 6-phosphate (R00299, EC 2.7.1.2). Catalysed by glucokinase: glcK.
* D-Glucose 6-phosphate <=> D-Fructose 6-phosphate (R00771, EC 5.3.1.9). Catalysed by glucose-6-phosphate isomerase: pgi.
* Tetrathionate <=> Thiosulfate. Tetrathionate + 2 e- <=> 2 Thiosulfate (R10150). Catalysed by tetrathionate reductase subunit B: CHY_0602.
* L-Fuculose 1-phosphate <=> Glycerone phosphate. L-Fuculose 1-phosphate <=> Glycerone phosphate + (S)-Lactaldehyde (R02262, EC 4.1.2.17). Catalysed by L-fuculose-phosphate aldolase: fucA1, fucA2.
* Trithionate <=> HSO3-. Trithionate + HO- + NAD+ + 2 H2O <=> 3 HSO3- + NADH + H+ (R00295, EC 1.8.1.22). Catalysed by dissimilatory sulfite reductase alpha subunit: dsrA; dissimilatory sulfite reductase beta subunit: dsrB.
* L-Asparagine <=> L-Aspartate. ATP + L-Aspartate + L-Glutamine + H2O <=> AMP + Diphosphate + L-Asparagine + L-Glutamate (R00578, EC 6.3.5.4). Catalysed by asparagine synthase (glutamine-hydrolysing): asnB (CHY_0104).
* ITP <=> IMP. ITP + H2O <=> IMP + Diphosphate (R00720, EC 3.6.1.66). Catalysed by XTP/dITP diphosphohydrolase: CHY_0315.
* ITP <=> IDP. ATP + IDP <=> ADP + ITP (R00722, EC 2.7.4.6). Catalysed by nucleoside-diphosphate kinase: ndk.
* Ethanol <=> Acetaldehyde. Ethanol + NAD+ <=> Acetaldehyde + NADH + H+ (R00754, EC 1.1.1.1). Catalysed by alcohol dehydrogenase: CHY_0925.
* D-Sorbitol <=> D-Fructose. D-Sorbitol + NAD+ <=> D-Fructose + NADH + H+ (R00875, EC 1.1.1.14). Catalysed by L-iditol 2-dehydrogenase: gutB.
* ADP-ribose <=> D-Ribose 5-phosphate. ADP-ribose + H2O <=> AMP + D-Ribose 5-phosphate (R01054, EC 3.6.1.13, 3.6.1.-). Catalysed by ADP-ribose diphosphatase: CHY_1406.
* Butanal <=> Butanoyl-CoA. Butanal + CoA + NAD+ <=> Butanoyl-CoA + NADH + H+ (R01172, EC 1.2.1.10). Catalysed by acetaldehyde dehydrogenase: mhpF.
* O-Acetyl-L-homoserine <=> L-Homocysteine. O-Acetyl-L-homoserine + Hydrogen sulfide <=> L-Homocysteine + Acetate (R01287, EC 2.5.1.49). Catalysed by O-acetylhomoserine (thiol)-lyase: CHY_1904, CHY_2684.
* 2-Dehydro-3-deoxy-D-xylonate <=> Pyruvate. 2-Dehydro-3-deoxy-D-xylonate <=> Pyruvate + Glycolaldehyde (R01782, EC 4.1.2.28). Catalysed by 2-dehydro-3-deoxy-D-pentonate aldolase: dapA2 (CHY_1320).
* Cob(I)alamin <=> Cobamide coenzyme. ATP + Cob(I)alamin <=> Triphosphate + Cobamide coenzyme (R01492, EC 2.5.1.17). Catalysed by cob(I)alamin adenosyltransferase: CHY_0571, cobO.
* Deoxycytidine <=> dCMP. dCMP + H2O <=> Deoxycytidine + Orthophosphate (R01664, EC 3.1.3.5). Catalysed by 5'/3'-nucleotidase: surE; 2',3'-cyclic-nucleotide 2'-phosphodiesterase / 3'-nucleotidase / 5'-nucleotidase: CHY_2488.
* (R)-S-Lactoylglutathione <=> (R)-Lactate. (R)-S-Lactoylglutathione + H2O <=> Glutathione + (R)-Lactate (R01736, EC 3.1.2.6). Catalysed by hydroxyacylglutathione hydrolase: CHY_0672, CHY_2221.
* O-Acetyl-L-homoserine <=> L-Homoserine. Acetyl-CoA + L-Homoserine <=> CoA + O-Acetyl-L-homoserine (R01776, EC 2.3.1.31). Catalysed by homoserine O-acetyltransferase/O-succinyltransferase: metX.
* O-Acetyl-L-homoserine <=> L-Homocysteine. O-Acetyl-L-homoserine + Thiosulfate + Thioredoxin + H+ <=> L-Homocysteine + Sulfite + Thioredoxin disulfide + Acetate (R02026). Catalysed by O-acetylhomoserine (thiol)-lyase: CHY_1904, CHY_2684.
* Nicotinamide-beta-riboside <=> Nicotinamide D-ribonucleotide. Nicotinamide D-ribonucleotide + H2O <=> Nicotinamide-beta-riboside + Orthophosphate (R02323, EC 3.1.3.5). Catalysed by 5'/3'-nucleotidase: surE; 2',3'-cyclic-nucleotide 2'-phosphodiesterase / 3'-nucleotidase / 5'-nucleotidase: CHY_2488.
* Nicotinamide D-ribonucleotide <=> NAD+. ATP + Nicotinamide D-ribonucleotide <=> Diphosphate + NAD+ (R00137, EC 2.7.7.18). Catalysed by nicotinate-nucleotide adenylyltransferase: nadD.
* Deoxycytidine <=> Deoxyuridine. Deoxycytidine + H2O <=> Deoxyuridine + Ammonia (R02485, EC 3.5.4.5). Catalysed by cytidine deaminase: cdd.
* Deoxyuridine <=> dUMP. ATP + Deoxyuridine <=> ADP + dUMP (R02099, EC 2.7.1.21). Catalysed by thymidine kinase: tdk.
* Deoxyuridine <=> dUMP. dUMP + H2O <=> Deoxyuridine + Orthophosphate (R02102, EC 3.1.3.5). Catalysed by 5'/3'-nucleotidase: surE; 2',3'-cyclic-nucleotide 2'-phosphodiesterase / 3'-nucleotidase / 5'-nucleotidase: CHY_2488.
* Deoxyuridine <=> Uracil. Deoxyuridine + Orthophosphate <=> Uracil + 2-Deoxy-D-ribose 1-phosphate (R02484, EC 2.4.2.2). Catalysed by pyrimidine-nucleoside phosphorylase: pdp.
* beta-D-Fructose 6-phosphate <=> alpha-D-Glucose 6-phosphate. alpha-D-Glucose 6-phosphate <=> beta-D-Fructose 6-phosphate (R02740, EC 5.3.1.9). Catalysed by glucose-6-phosphate isomerase: pgi.
* 2-Deoxy-D-ribose 1-phosphate <=> 2-Deoxy-D-ribose 5-phosphate (R02749, EC 5.4.2.7). Catalysed by phosphopentomutase: deoB.
* 2-Deoxy-D-ribose 5-phosphate <=> D-Glyceraldehyde 3-phosphate. 2-Deoxy-D-ribose 5-phosphate <=> D-Glyceraldehyde 3-phosphate + Acetaldehyde (R01066, EC 4.1.2.4). Catalysed by deoxyribose-phosphate aldolase: deoC (CHY_1552).
* 3-Oxoacyl-[acyl-carrier protein] <=> (3R)-3-Hydroxyacyl-[acyl-carrier protein]. (3R)-3-Hydroxyacyl-[acyl-carrier protein] + NADP+ <=> 3-Oxoacyl-[acyl-carrier protein] + NADPH + H+ (R02767, EC 1.1.1.100). Catalysed by 3-oxoacyl-[acyl-carrier protein] reductase: fabG.
* (3R)-3-Hydroxyacyl-[acyl-carrier protein] <=> trans-2,3-Dehydroacyl-[acyl-carrier protein]. (3R)-3-Hydroxyacyl-[acyl-carrier protein] <=> trans-2,3-Dehydroacyl-[acyl-carrier protein] + H2O (R10208, EC 4.2.1.59). Catalysed by 3-hydroxyacyl-[acyl-carrier-protein] dehydratase: fabZ.
* UDP-N-acetylmuramoyl-L-alanine <=> UDP-N-acetylmuramoyl-L-alanyl-D-glutamate. ATP + UDP-N-acetylmuramoyl-L-alanine + D-Glutamate <=> ADP + Orthophosphate + UDP-N-acetylmuramoyl-L-alanyl-D-glutamate (R02783, EC 6.3.2.9). Catalysed by UDP-N-acetylmuramoylalanine--D-glutamate ligase: murD (CHY_2071).
* UDP-N-acetylmuramoyl-L-alanyl-gamma-D-glutamyl-L-lysine <=> UDPMurNAc(oyl-L-Ala-D-gamma-Glu-L-Lys-D-Ala-D-Ala). ATP + UDP-N-acetylmuramoyl-L-alanyl-gamma-D-glutamyl-L-lysine + D-Alanyl-D-alanine <=> ADP + Orthophosphate + UDPMurNAc(oyl-L-Ala-D-gamma-Glu-L-Lys-D-Ala-D-Ala) (R04573, EC 6.3.2.10). Catalysed by UDP-N-acetylmuramoyl-tripeptide--D-alanyl-D-alanine ligase: murF.
* UDPMurNAc(oyl-L-Ala-D-gamma-Glu-L-Lys-D-Ala-D-Ala) <=> MurAc(oyl-L-Ala-D-gamma-Glu-L-Lys-D-Ala-D-Ala)-diphospho-undecaprenol. UDPMurNAc(oyl-L-Ala-D-gamma-Glu-L-Lys-D-Ala-D-Ala) + di-trans,poly-cis-Undecaprenyl phosphate <=> UMP + MurAc(oyl-L-Ala-D-gamma-Glu-L-Lys-D-Ala-D-Ala)-diphospho-undecaprenol (R05629, EC 2.7.8.13). Catalysed by phospho-N-acetylmuramoyl-pentapeptide-transferase: mraY.
* MurAc(oyl-L-Ala-D-gamma-Glu-L-Lys-D-Ala-D-Ala)-diphospho-undecaprenol <=> Undecaprenyl-diphospho-N-acetylmuramoyl-(N-acetylglucosamine)-L-alanyl-gamma-D-glutamyl-L-lysyl-D-alanyl-D-alanine. MurAc(oyl-L-Ala-D-gamma-Glu-L-Lys-D-Ala-D-Ala)-diphospho-undecaprenol + UDP-N-acetyl-alpha-D-glucosamine <=> Undecaprenyl-diphospho-N-acetylmuramoyl-(N-acetylglucosamine)-L-alanyl-gamma-D-glutamyl-L-lysyl-D-alanyl-D-alanine + UDP (R05662, EC 2.4.1.227). Catalysed by UDP-N-acetylglucosamine--N-acetylmuramyl-(pentapeptide) pyrophosphoryl-undecaprenol N-acetylglucosamine transferase: murG.
* Undecaprenyl-diphospho-N-acetylmuramoyl-(N-acetylglucosamine)-L-alanyl-gamma-D-glutamyl-L-lysyl-D-alanyl-D-alanine <=> Undecaprenyl-diphospho-N-acetylmuramoyl-(N-acetylglucosamine)-L-alanyl-D-isoglutaminyl-L-lysyl-D-alanyl-D-alanine. ATP + Undecaprenyl-diphospho-N-acetylmuramoyl-(N-acetylglucosamine)-L-alanyl-gamma-D-glutamyl-L-lysyl-D-alanyl-D-alanine + Ammonia <=> ADP + Orthophosphate + Undecaprenyl-diphospho-N-acetylmuramoyl-(N-acetylglucosamine)-L-alanyl-D-isoglutaminyl-L-lysyl-D-alanyl-D-alanine (R05030, EC 6.3.5.13). Catalysed by lipid II isoglutaminyl synthase (glutamine-hydrolysing): CHY_0247; lipid II isoglutaminyl synthase (glutamine-hydrolysing): CHY_0246.
* XTP <=> Xanthosine 5'-phosphate. XTP + H2O <=> Xanthosine 5'-phosphate + Diphosphate (R02720, EC 3.6.1.66). Catalysed by XTP/dITP diphosphohydrolase: CHY_0315.
* Pantetheine <=> Pantetheine 4'-phosphate. ATP + Pantetheine <=> ADP + Pantetheine 4'-phosphate (R02971, EC 2.7.1.33). Catalysed by type III pantothenate kinase: CHY_2370.
* Reduced coenzyme F420 <=> Coenzyme F420. Coenzyme F420 + Hydrogen <=> Reduced coenzyme F420 (R03025, EC 1.12.98.1). Catalysed by coenzyme F420 hydrogenase subunit beta: CHY_1362.
* Vinylacetyl-CoA <=> Crotonoyl-CoA (R03031, EC 5.3.3.3). Catalysed by 4-hydroxybutyryl-CoA dehydratase / vinylacetyl-CoA-Delta-isomerase: abfD, CHY_1730.
* UDP-N-acetylmuramoyl-L-alanine <=> UDP-N-acetylmuramate. ATP + UDP-N-acetylmuramate + L-Alanine <=> ADP + Orthophosphate + UDP-N-acetylmuramoyl-L-alanine (R03193, EC 6.3.2.8). Catalysed by UDP-N-acetylmuramate--alanine ligase: murC (CHY_2068).
* Pseudouridine <=> Pseudouridine 5'-phosphate. ATP + Pseudouridine <=> ADP + Pseudouridine 5'-phosphate (R03315, EC 2.7.1.83). Catalysed by pseudouridine kinase: CHY_0076.
* 2',3'-Cyclic AMP <=> 3'-AMP. 2',3'-Cyclic AMP + H2O <=> 3'-AMP (R03537, EC 3.1.4.16). Catalysed by 2',3'-cyclic-nucleotide 2'-phosphodiesterase / 3'-nucleotidase / 5'-nucleotidase: CHY_2488; 2',3'-cyclic-nucleotide 2'-phosphodiesterase: CHY_1170.
* 3'-AMP <=> Adenosine. 3'-AMP + H2O <=> Adenosine + Orthophosphate (R01562, EC 3.1.3.6). Catalysed by 5'/3'-nucleotidase: surE; 2',3'-cyclic-nucleotide 2'-phosphodiesterase / 3'-nucleotidase / 5'-nucleotidase: CHY_2488.
* 2',3'-Cyclic UMP <=> 3'-UMP. 2',3'-Cyclic UMP + H2O <=> 3'-UMP (R03538, EC 3.1.4.16). Catalysed by 2',3'-cyclic-nucleotide 2'-phosphodiesterase / 3'-nucleotidase / 5'-nucleotidase: CHY_2488; 2',3'-cyclic-nucleotide 2'-phosphodiesterase: CHY_1170.
* 3'-UMP <=> Uridine. 3'-UMP + H2O <=> Uridine + Orthophosphate (R01877, EC 3.1.3.6). Catalysed by 5'/3'-nucleotidase: surE; 2',3'-cyclic-nucleotide 2'-phosphodiesterase / 3'-nucleotidase / 5'-nucleotidase: CHY_2488.
* Carbamate <=> Carbamoyl phosphate. ATP + Carbamate <=> ADP + Carbamoyl phosphate (R01395, EC 6.3.5.5). Catalysed by carbamoyl-phosphate synthase large subunit: carB; carbamoyl-phosphate synthase small subunit: carA.
* D-Allose 6-phosphate <=> D-Allulose 6-phosphate (R09030, EC 5.3.1.6). Catalysed by ribose 5-phosphate isomerase B: rpiB.
* Hydrogen selenide <=> Selenophosphoric acid. ATP + Hydrogen selenide + H2O <=> AMP + Selenophosphoric acid + Orthophosphate (R03595, EC 2.7.9.3). Catalysed by selenide, water dikinase: selD (CHY_2058).
* Selenophosphoric acid <=> L-Selenocysteinyl-tRNA(Sec). L-Seryl-tRNA(Sec) + Selenophosphoric acid <=> L-Selenocysteinyl-tRNA(Sec) + Orthophosphate (R08219, EC 2.9.1.1). Catalysed by L-seryl-tRNA(Ser) seleniumtransferase: selA (CHY_1803).
* Glutaminyl-tRNA <=> L-Glutamyl-tRNA(Gln). Glutaminyl-tRNA + L-Glutamate + Orthophosphate + ADP <=> L-Glutamyl-tRNA(Gln) + L-Glutamine + ATP + H2O (R03905, EC 6.3.5.7). Catalysed by aspartyl-tRNA(Asn)/glutamyl-tRNA(Gln) amidotransferase subunit A: gatA (CHY_1102); aspartyl-tRNA(Asn)/glutamyl-tRNA(Gln) amidotransferase subunit B: gatB (CHY_1103); aspartyl-tRNA(Asn)/glutamyl-tRNA(Gln) amidotransferase subunit C: gatC (CHY_1101).
* L-Glutamyl-tRNA(Gln) <=> L-Glutamate. ATP + L-Glutamate + tRNA(Gln) <=> AMP + Diphosphate + L-Glutamyl-tRNA(Gln) (R03651, EC 6.1.1.24). Catalysed by nondiscriminating glutamyl-tRNA synthetase: gltX.
* 2',3'-Cyclic CMP <=> 3'-CMP. 2',3'-Cyclic CMP + H2O <=> 3'-CMP (R03929, EC 3.1.4.16). Catalysed by 2',3'-cyclic-nucleotide 2'-phosphodiesterase / 3'-nucleotidase / 5'-nucleotidase: CHY_2488; 2',3'-cyclic-nucleotide 2'-phosphodiesterase: CHY_1170.
* 3'-CMP <=> Cytidine. 3'-CMP + H2O <=> Cytidine + Orthophosphate (R02370, EC 3.1.3.6). Catalysed by 5'/3'-nucleotidase: surE; 2',3'-cyclic-nucleotide 2'-phosphodiesterase / 3'-nucleotidase / 5'-nucleotidase: CHY_2488.
* 2-Methylbut-2-enoyl-CoA <=> (S)-2-Methylbutanoyl-CoA. (S)-2-Methylbutanoyl-CoA + Acceptor <=> 2-Methylbut-2-enoyl-CoA + Reduced acceptor (R03172, EC 1.3.8.1, 1.3.8.7). Catalysed by butyryl-CoA dehydrogenase: bcd2; acyl-CoA dehydrogenase: CHY_1732.
* O-1-Alk-1-enyl-2-acyl-sn-glycero-3-phosphoethanolamine <=> 1-Alkenyl-2-acylglycerol. O-1-Alk-1-enyl-2-acyl-sn-glycero-3-phosphoethanolamine + H2O <=> 1-Alkenyl-2-acylglycerol + Ethanolamine phosphate (R07381, EC 3.1.4.3). Catalysed by phospholipase C: CHY_0741.
* L-Selenomethionine <=> Selenomethionyl-tRNA(Met). ATP + L-Selenomethionine + tRNA(Met) <=> AMP + Diphosphate + Selenomethionyl-tRNA(Met) (R04773, EC 6.1.1.10). Catalysed by methionyl-tRNA synthetase: metS (CHY_2621).
* 2',3'-Cyclic GMP <=> Guanosine 3'-phosphate. 2',3'-Cyclic GMP + H2O <=> Guanosine 3'-phosphate (R05135, EC 3.1.4.16). Catalysed by 2',3'-cyclic-nucleotide 2'-phosphodiesterase / 3'-nucleotidase / 5'-nucleotidase: CHY_2488; 2',3'-cyclic-nucleotide 2'-phosphodiesterase: CHY_1170.
* Guanosine 3'-phosphate <=> Guanosine. Guanosine 3'-phosphate + H2O <=> Guanosine + Orthophosphate (R02148, EC 3.1.3.6). Catalysed by 5'/3'-nucleotidase: surE; 2',3'-cyclic-nucleotide 2'-phosphodiesterase / 3'-nucleotidase / 5'-nucleotidase: CHY_2488.
* trans-3-Chloroallyl aldehyde <=> trans-3-Chloro-2-propene-1-ol. trans-3-Chloro-2-propene-1-ol + NAD+ <=> trans-3-Chloroallyl aldehyde + NADH + H+ (R05233, EC 1.1.1.1). Catalysed by alcohol dehydrogenase: CHY_0925.
* cis-3-Chloroallyl aldehyde <=> cis-3-Chloro-2-propene-1-ol. cis-3-Chloro-2-propene-1-ol + NAD+ <=> cis-3-Chloroallyl aldehyde + NADH + H+ (R05234, EC 1.1.1.1). Catalysed by alcohol dehydrogenase: CHY_0925.
* Adipyl-CoA <=> 5-Carboxy-2-pentenoyl-CoA. Adipyl-CoA + FAD <=> 5-Carboxy-2-pentenoyl-CoA + FADH2 (R06943, EC 1.3.99.-). Catalysed by acyl-CoA dehydrogenase: CHY_1744.
* Cobalt-precorrin 3 <=> Cobalt-precorrin 4. Cobalt-precorrin 3 + S-Adenosyl-L-methionine <=> Cobalt-precorrin 4 + S-Adenosyl-L-homocysteine (R05809, EC 2.1.1.131). Catalysed by precorrin-3B C17-methyltransferase / cobalt-factor III methyltransferase: cobJ.
* L-Allothreonine <=> Glycine. L-Allothreonine <=> Glycine + Acetaldehyde (R06171, EC 4.1.2.48). Catalysed by threonine aldolase: ltaE.
* (S)-2-Aminobutanoate <=> 2-Oxobutanoate. (S)-2-Aminobutanoate + 2-Oxoglutarate <=> 2-Oxobutanoate + L-Glutamate (R10991, EC 2.6.1.42). Catalysed by branched-chain amino acid aminotransferase: ilvE.
* Acyl-[acyl-carrier protein] <=> Acyl phosphate. Acyl-[acyl-carrier protein] + Orthophosphate <=> Acyl phosphate + Acyl-carrier protein (R12240, EC 2.3.1.274). Catalysed by phosphate acyltransferase: plsX (CHY_1451).
* Acyl-[acyl-carrier protein] + Malonyl-[acyl-carrier protein] <=> 3-Oxoacyl-[acyl-carrier protein] + CO2 + Acyl-carrier protein (R02768, EC 2.3.1.179). Catalysed by 3-oxoacyl-[acyl-carrier-protein] synthase II: fabF.

[Other genes on the map]
* atpB (CHY_2551): ATP synthase F0, [K02108]
* atpF (CHY_2549): ATP synthase F0, [K02109]
* atpE (CHY_2550): ATP synthase F0, [K02110]
* atpA (CHY_2547): ATP synthase F1, alpha subunit [K02111; EC 7.1.2.2, 7.2.2.1]
* atpD (CHY_2545): ATP synthase F1, beta subunit [K02112; EC 7.1.2.2, 7.2.2.1]
* atpH (CHY_2548): ATP synthase F1, delta subunit [K02113]
* atpC (CHY_2544): ATP synthase F1, epsilon subunit [K02114]
* atpG (CHY_2546): ATP synthase F1, gamma subunit [K02115]
* CHY_1563: penicillin-binding protein, 1A family [K05366; EC 2.4.99.28, 3.4.16.4]
* CHY_0345: peptidoglycan biosynthesis transpeptidase [K05515; EC 3.4.16.4]
* CHY_1147: D-alanyl-D-alanine carboxypeptidase [K07258; EC 3.4.16.4]
